AGORA2 Staphylococcus epidermidis SK135: Peptide metabolism
Organism: Staphylococcus epidermidis SK135
18 reactions and 4 genes.

1. Hydrolysis of L-alanyl-L-aspartate (ALAASP1c), EC 3.4.11.23
   L-alanyl-L-aspartate + H2O <-> L-alanine + L-aspartate  (cytosol)
   Genes: (HMPREF0797_RS10940 or WP_001830397.1) or HMPREF0797_RS06430 or HMPREF0797_RS04050

2. Hydrolysis of L-alanyl-L-glutamine (ALAGLN1c), EC 3.4.11.23
   L-alanyl-L-glutamine + H2O <-> L-alanine + L-glutamine  (cytosol)
   Genes: (HMPREF0797_RS10940 or WP_001830397.1) or HMPREF0797_RS06430 or HMPREF0797_RS04050

3. Hydrolysis of L-alanyl-L-glutamate (ALAGLU1c), EC 3.4.11.23
   L-alanyl-L-glutamate + H2O <-> L-alanine + L-glutamate  (cytosol)
   Genes: (HMPREF0797_RS10940 or WP_001830397.1) or HMPREF0797_RS06430 or HMPREF0797_RS04050

4. Hydrolysis of L-alanylglycine (ALAGLY1c), EC 3.4.11.23
   L-alanylglycine + H2O <-> L-alanine + Glycine  (cytosol)
   Genes: (WP_001830397.1 or HMPREF0797_RS10940) or HMPREF0797_RS06430 or HMPREF0797_RS04050

5. Hydrolysis of L-alanyl-L-histidine (ALAHIS1c), EC 3.4.11.23
   L-alanyl-L-histidine + H2O <-> L-alanine + L-histidine  (cytosol)
   Genes: (HMPREF0797_RS10940 or WP_001830397.1) or HMPREF0797_RS06430 or HMPREF0797_RS04050

6. Hydrolysis of L-alanyl-L-leucine (ALALEU1c), EC 3.4.11.23
   L-alanyl-L-leucine + H2O <-> L-alanine + L-leucine  (cytosol)
   Genes: (HMPREF0797_RS10940 or WP_001830397.1) or HMPREF0797_RS06430 or HMPREF0797_RS04050

7. Hydrolysis of L-alanyl-L-threonine (ALATHR1c), EC 3.4.11.23
   L-alanyl-L-threonine + H2O <-> L-alanine + L-threonine  (cytosol)
   Genes: (WP_001830397.1 or HMPREF0797_RS10940) or HMPREF0797_RS06430 or HMPREF0797_RS04050

8. Hydrolysis of L-methionyl-L-alanine (METALA1c), EC 3.4.11.23
   H2O + L-methionyl-L-alanine <-> L-alanine + L-methionine  (cytosol)
   Genes: (WP_001830397.1 or HMPREF0797_RS10940) or HMPREF0797_RS06430 or HMPREF0797_RS04050

9. Hydrolysis of Glycyl-L-methionine (GLYMET1c), EC 3.4.11.23
   Glycyl-L-methionine + H2O <-> Glycine + L-methionine  (cytosol)
   Genes: (HMPREF0797_RS10940 or WP_001830397.1) or HMPREF0797_RS06430 or HMPREF0797_RS04050

10. Hydrolysis of Glycyl-L-asparagine (GLYASN1c), EC 3.4.11.23
   Glycyl-L-asparagine + H2O <-> L-asparagine + Glycine  (cytosol)
   Genes: (WP_001830397.1 or HMPREF0797_RS10940) or HMPREF0797_RS06430 or HMPREF0797_RS04050

11. Hydrolysis of Glycyl-L-aspartate (GLYASP1c), EC 3.4.11.23
   Glycyl-L-aspartate + H2O <-> L-aspartate + Glycine  (cytosol)
   Genes: (WP_001830397.1 or HMPREF0797_RS10940) or HMPREF0797_RS06430 or HMPREF0797_RS04050

12. Hydrolysis of Glycyl-L-glutamine (GLYGLN1c), EC 3.4.11.23
   Glycyl-L-glutamine + H2O <-> L-glutamine + Glycine  (cytosol)
   Genes: (HMPREF0797_RS10940 or WP_001830397.1) or HMPREF0797_RS06430 or HMPREF0797_RS04050

13. Hydrolysis of Glycyl-L-glutamate (GLYGLU1c), EC 3.4.11.23
   Glycyl-L-glutamate + H2O <-> L-glutamate + Glycine  (cytosol)
   Genes: (HMPREF0797_RS10940 or WP_001830397.1) or HMPREF0797_RS06430 or HMPREF0797_RS04050

14. Hydrolysis of Glycylleucine (GLYLEUHYDROc), EC 3.4.11.2
   Glycylleucine + H2O <-> Glycine + L-leucine  (cytosol)
   Genes: (WP_001830397.1 or HMPREF0797_RS10940) or HMPREF0797_RS06430 or HMPREF0797_RS04050

15. Hydrolysis of Glycylphenylalanine (GLYPHEHYc), EC 3.4.11.2
   Glycylphenylalanine + H2O <-> Glycine + L-phenylalanine  (cytosol)
   Genes: (WP_001830397.1 or HMPREF0797_RS10940) or HMPREF0797_RS06430 or HMPREF0797_RS04050

16. Hydrolysis of Prolylglycine (GLYPROPRO1c), EC 3.4.13.18
   Glycylproline + H2O <-> Glycine + L-proline  (cytosol)
   Genes: (WP_001830397.1 or HMPREF0797_RS10940) or HMPREF0797_RS06430 or HMPREF0797_RS04050

17. Hydrolysis of Glycyl-L-tyrosine (GLYTYR1c), EC 3.4.11.23
   Glycyl-L-tyrosine + H2O <-> Glycine + L-tyrosine  (cytosol)
   Genes: (HMPREF0797_RS10940 or WP_001830397.1) or HMPREF0797_RS06430 or HMPREF0797_RS04050

18. Gly-Cys aminopeptidase (AMPTASEGC)
   Gly-Cys + H2O -> L-cysteine + Glycine  (cytosol)
   Genes: (HMPREF0797_RS10940 or WP_001830397.1) or HMPREF0797_RS06430 or HMPREF0797_RS04050